A2M03 (sirno/niche_expansion_data): Lipopolysaccharide Biosynthesis / Recycling
Organism: an organism or community that the file does not name
61 reactions and 24 genes.
The model file names no subsystems; reactions are grouped by the subsystem or pathway that their identifiers have in BiGG, VMH, KEGG or MetaCyc, so a group may be only a fragment of its pathway.

1. KDO(2)-lipid IV A transport via ABC system (periplasm to extracellular) (K2L4Aabctex)
   ATP [cytosol] + H2O [cytosol] + KDO(2)-lipid IV(A) [periplasm] => ADP [cytosol] + H+ [cytosol] + Phosphate [cytosol] + KDO(2)-lipid IV(A) [extracellular space]
   Genes: SEED_fig_6666666_304714_peg_3904 or (SEED_fig_6666666_304714_peg_2531 and SEED_fig_6666666_304714_peg_3904 and SEED_fig_6666666_304714_peg_4551)

2. 3-deoxy -D-manno-octulosonic -acid 8-phosphate synthase (KDOPS), EC 2.5.1.55
   D-Arabinose 5-phosphate + H2O + Phosphoenolpyruvate => 3-Deoxy-D-manno-octulosonate 8-phosphate + Phosphate  (cytosol)
   Genes: SEED_fig_6666666_304714_peg_2245

3. 3-deoxy-manno-octulosonate-8-phosphatase (KDOPP), EC 3.1.3.45
   H2O + 3-Deoxy-D-manno-octulosonate 8-phosphate => 3-Deoxy-D-manno-2-octulosonate + Phosphate  (cytosol)
   Genes: SEED_fig_6666666_304714_peg_1777

4. 3-deoxy-manno-octulosonate cytidylyltransferase (KDOCT2), EC 2.7.7.38
   CTP + 3-Deoxy-D-manno-2-octulosonate => CMP-3-deoxy-D-manno-octulosonate + Diphosphate  (cytosol)
   Genes: SEED_fig_6666666_304714_peg_615

5. 3-deoxy-D-manno-octulosonic acid transferase (MOAT), EC 2.4.99.12
   CMP-3-deoxy-D-manno-octulosonate + 2,3,2'3'-Tetrakis(beta-hydroxymyristoyl)-D-glucosaminyl-1,6-beta-D-glucosamine 1,4'-bisphosphate => CMP + H+ + KDO-lipid IV(A)  (cytosol)
   Genes: SEED_fig_6666666_304714_peg_432

6. 3-deoxy-D-manno-octulosonic acid transferase (MOAT2), EC 2.4.99.13
   CMP-3-deoxy-D-manno-octulosonate + KDO-lipid IV(A) => CMP + H+ + KDO(2)-lipid IV(A)  (cytosol)
   Genes: SEED_fig_6666666_304714_peg_432

7. Endotoxin Synthesis (lauroyl transferase) (EDTXS1), EC 2.3.1.241
   Dodecanoyl-ACP (n-C12:0ACP) + KDO(2)-lipid IV(A) => Acyl carrier protein + KDO(2)-lipid IV(A) with laurate  (cytosol)

8. UDP-N-acetylglucosamine acyltransferase (UAGAAT), EC 2.3.1.129
   (R)-3-Hydroxytetradecanoyl-[acyl-carrier protein] + UDP-N-acetyl-D-glucosamine <=> Acyl carrier protein + UDP-3-O-(3-hydroxytetradecanoyl)-N-acetylglucosamine  (cytosol)
   Genes: SEED_fig_6666666_304714_peg_3295 or SEED_fig_6666666_304714_peg_4623

9. UDP-2-N-acetylglucose-2,3-diamine acyltransferase (UAGAATN)
   (R)-3-Hydroxytetradecanoyl-[acyl-carrier protein] + UDP-2-N-acetylglucose-2,3-diamine <=> Acyl carrier protein + H+ + UDP-3-N-(3-hydroxytetradecanoyl)-2-N-acetylglucosediamine  (cytosol)
   Genes: SEED_fig_6666666_304714_peg_4623

10. UDP-3-N-2-N-acetylglucosediamine deacetylase (UHGADAN)
   H2O + UDP-3-N-(3-hydroxytetradecanoyl)-2-N-acetylglucosediamine => Acetate + UDP-3-N-(3-hydroxytetradecanoyl)-glucose-2,3-diamine  (cytosol)

11. UDP-3-N-(3-hydroxymyristoyl)glucosediamine 2-N-acyltransferase (U23GAATN)
   (R)-3-Hydroxytetradecanoyl-[acyl-carrier protein] + UDP-3-N-(3-hydroxytetradecanoyl)-glucose-2,3-diamine => Acyl carrier protein + H+ + UDP-2,3-bis(3-hydroxytetradecanoyl)glucosediamine  (cytosol)
   Genes: SEED_fig_6666666_304714_peg_4621

12. Lipid A disaccaride synthase (glucosediaminyl) (LPADSSN)
   2,3-Bis(3-hydroxytetradecanoyl)-beta-D-glucosediamine 1-phosphate + UDP-2,3-bis(3-hydroxytetradecanoyl)glucosediamine => H+ + UDP + Lipid A Disaccharide (glucosediaminyl)  (cytosol)
   Genes: SEED_fig_6666666_304714_peg_3717

13. Tetraacyldisaccharide 4'kinase (glucosediaminyl) (TDSKN)
   ATP + Lipid A Disaccharide (glucosediaminyl) => ADP + H+ + 2,3,2'3'-Tetrakis(beta-hydroxymyristoyl)-D-glucosaminyl-1,6-beta-D-glucosediaminyl 1,4'-bisphosphate  (cytosol)
   Genes: SEED_fig_6666666_304714_peg_2630

14. 3-deoxy-D-manno-octulosonic acid transferase (glucosediaminyl) (MOATN)
   CMP-3-deoxy-D-manno-octulosonate + 2,3,2'3'-Tetrakis(beta-hydroxymyristoyl)-D-glucosaminyl-1,6-beta-D-glucosediaminyl 1,4'-bisphosphate => CMP + H+ + KDO-lipid IV(A) (glucosediaminyl)  (cytosol)

15. 3-deoxy-D-manno-octulosonic acid transferase (glucosediaminyl) (MOAT2N)
   CMP-3-deoxy-D-manno-octulosonate + KDO-lipid IV(A) (glucosediaminyl) => CMP + H+ + KDO(2)-lipid IV(A) (glucosediaminyl)  (cytosol)

16. Endotoxin Synthesis (lauroyl transferase) (glucosediaminyl) (EDTXS1N)
   Dodecanoyl-ACP (n-C12:0ACP) + KDO(2)-lipid IV(A) (glucosediaminyl) => Acyl carrier protein + KDO(2)-lipid IV(A) with laurate (glucosediaminyl)  (cytosol)

17. Endotoxin Synthesis (myristoyl transferase) (glucosediaminyl) (EDTXS2N)
   Myristoyl-ACP (n-C14:0ACP) + KDO(2)-lipid IV(A) with laurate (glucosediaminyl) => Acyl carrier protein + KDO(2)-lipid (A) (glucosediaminyl)  (cytosol)

18. Heptosyltransferase I (LPS core synthesis) (glucosediaminyl) (HEPT1N)
   ADP-L-glycero-D-manno-heptose + KDO(2)-lipid (A) (glucosediaminyl) => ADP + H+ + Heptosyl-kdo2-lipidA (glucosediaminyl)  (cytosol)

19. Heptosyltransferase II (LPS core synthesis) (glucosediaminyl) (HEPT2N)
   ADP-L-glycero-D-manno-heptose + Heptosyl-kdo2-lipidA (glucosediaminyl) => ADP + H+ + Heptosyl-heptosyl-kdo2-lipidA (glucosediaminyl)  (cytosol)
   Genes: SEED_fig_6666666_304714_peg_3144

20. Glucosyltransferase (LPS core synthesis) (glucosediamine) (glucosyl-(1->4Hep1)-heptosyl-(1->3)-heptosyl-(1->5)-kdo2-lipidA) (GLCTR4N)
   UDPglucose + Heptosyl-heptosyl-kdo2-lipidA (glucosediaminyl) => H+ + UDP + Glucosyl-heptosyl-heptosyl-kdo2-lipidA (glucosediamine)  (cytosol)
   Genes: SEED_fig_6666666_304714_peg_3953

21. Heptosyltransferase (LPS core synthesis) (glucosediamine) (heptosyl-(1->3Hep2)-glucosyl-(1->4Hep1)-heptosyl-(1->3)-heptosyl-(1->5)-kdo2-lipidA) (HEPT5N)
   ADP-L-glycero-D-manno-heptose + Glucosyl-heptosyl-heptosyl-kdo2-lipidA (glucosediamine) => ADP + H+ + Heptosyl-glucosyl-heptosyl-heptosyl-kdo2-lipidA (glucosediamine)  (cytosol)

22. Geobacter metallireucens modelified lipid A transport via ABC system (periplasm) (GM2LIPAabcpp)
   ATP [cytosol] + H2O [cytosol] + Heptosyl-glucosyl-heptosyl-heptosyl-kdo2-lipidA (glucosediamine) [cytosol] => ADP [cytosol] + H+ [cytosol] + Phosphate [cytosol] + Heptosyl-glucosyl-heptosyl-heptosyl-kdo2-lipidA (glucosediamine) [periplasm]
   Genes: SEED_fig_6666666_304714_peg_140

23. 4-amino-4-deoxy-L-arabinotransferase (LPS lipid A modification, periplasmic face of membrane)) (LA4NTGM2pp)
   Undecaprenyl phosphate-4-amino-4-deoxy-L-arabinose + Heptosyl-glucosyl-heptosyl-heptosyl-kdo2-lipidA (glucosediamine) => Undecaprenyl phosphate + 4-Amino-4-deoxy-L-arabinose modified core oligosaccharide lipid A (G. metallireducens, variant 2)  (periplasm)
   Genes: SEED_fig_6666666_304714_peg_3929

24. G. metallireducens core lipid A transport via ABC system (periplasm to extracellular) (GM2LIPAabctex)
   ATP [cytosol] + H2O [cytosol] + 4-Amino-4-deoxy-L-arabinose modified core oligosaccharide lipid A (G. metallireducens, variant 2) [periplasm] => ADP [cytosol] + H+ [cytosol] + Phosphate [cytosol] + 4-Amino-4-deoxy-L-arabinose modified core oligosaccharide lipid A (G. metallireducens, variant 2) [extracellular space]
   Genes: SEED_fig_6666666_304714_peg_2531 and SEED_fig_6666666_304714_peg_3904 and SEED_fig_6666666_304714_peg_4551

25. Undecaprenyl phosphate transport (cytoplasm to periplasm) (UDCPPtppi)
   Undecaprenyl phosphate [periplasm] => Undecaprenyl phosphate [cytosol]

26. Galactosyltransferase LPS O antigen biosynthesis (OGLT)
   Undecaprenyl phosphate + UDPgalactose => UMP + Undecaprenyl-diphosphate-galactose  (cytosol)

27. Rhamnosyl transferase LPS O antigen biosynthesis (ORLT)
   DTDP-L-rhamnose + Undecaprenyl-diphosphate-galactose => DTDP + H+ + Undecaprenyl-diphosphate-galactose-rhamnose  (cytosol)

28. Mannosyl transferase LPS O antigen biosynthesis (OMLT)
   GDP-D-mannose + Undecaprenyl-diphosphate-galactose-rhamnose => GDP + H+ + Undecaprenyl-diphosphate-galactose-rhamnose-mannose  (cytosol)

29. Abequosyl transferase LPS O antigen biosynthesis (OALT)
   Undecaprenyl-diphosphate-galactose-rhamnose-mannose + CDP-abequose => CDP + H+ + Undecaprenyl diphosphate galactose-rhamnose-mannose-abequose  (cytosol)

30. UDP-N-2,N-3-di-(3-hydroxyacyl)glucosediamine pyrophosphatase (USHDN)
   H2O + UDP-2,3-bis(3-hydroxytetradecanoyl)glucosediamine => 2 H+ + UMP + 2,3-Bis(3-hydroxytetradecanoyl)-beta-D-glucosediamine 1-phosphate  (cytosol)
   Genes: SEED_fig_6666666_304714_peg_3367

31. UDP-3-O-acetylglucosamine deacetylase (UHGADA), EC 3.5.1.108
   H2O + UDP-3-O-(3-hydroxytetradecanoyl)-N-acetylglucosamine => Acetate + UDP-3-O-(3-hydroxytetradecanoyl)-D-glucosamine  (cytosol)
   Genes: SEED_fig_6666666_304714_peg_4622

32. UDP-3-O-(3-hydroxymyristoyl)glucosamine acyltransferase (U23GAAT), EC 2.3.1.191
   (R)-3-Hydroxytetradecanoyl-[acyl-carrier protein] + UDP-3-O-(3-hydroxytetradecanoyl)-D-glucosamine => Acyl carrier protein + H+ + UDP-2,3-bis(3-hydroxytetradecanoyl)glucosamine  (cytosol)
   Genes: SEED_fig_6666666_304714_peg_4621

33. Lipid A disaccaride synthase (LPADSS), EC 2.4.1.182
   2,3-Bis(3-hydroxytetradecanoyl)-beta-D-glucosaminyl 1-phosphate + UDP-2,3-bis(3-hydroxytetradecanoyl)glucosamine => H+ + Lipid A Disaccharide + UDP  (cytosol)
   Genes: SEED_fig_6666666_304714_peg_3717

34. Tetraacyldisaccharide 4'kinase (TDSK), EC 2.7.1.130
   ATP + Lipid A Disaccharide => ADP + H+ + 2,3,2'3'-Tetrakis(beta-hydroxymyristoyl)-D-glucosaminyl-1,6-beta-D-glucosamine 1,4'-bisphosphate  (cytosol)
   Genes: SEED_fig_6666666_304714_peg_2630

35. UDP-sugar hydrolase (USHD), EC 3.6.1.54
   H2O + UDP-2,3-bis(3-hydroxytetradecanoyl)glucosamine => 2 H+ + 2,3-Bis(3-hydroxytetradecanoyl)-beta-D-glucosaminyl 1-phosphate + UMP  (cytosol)
   Genes: SEED_fig_6666666_304714_peg_3367

36. Endotoxin Synthesis (myristoyl transferase) (EDTXS2), EC 2.3.1.243
   KDO(2)-lipid IV(A) with laurate + Myristoyl-ACP (n-C14:0ACP) => Acyl carrier protein + KDO(2)-lipid (A)  (cytosol)

37. Heptosyltransferase I (LPS core synthesis) (HEPT1), EC 2.4
   ADP-L-glycero-D-manno-heptose + KDO(2)-lipid (A) => ADP + H+ + Heptosyl-kdo2-lipidA  (cytosol)

38. Heptosyltransferase II (LPS core synthesis) (HEPT2), EC 2
   ADP-L-glycero-D-manno-heptose + Heptosyl-kdo2-lipidA => ADP + H+ + Heptosyl-heptosyl-kdo2-lipidA  (cytosol)
   Genes: SEED_fig_6666666_304714_peg_3144

39. Glucosyltransferase (LPS core synthesis) (glucosyl-(1->4Hep1)-heptosyl-(1->3)-heptosyl-(1->5)-kdo2-lipidA) (GLCTR4)
   Heptosyl-heptosyl-kdo2-lipidA + UDPglucose => H+ + UDP + Glucosyl-heptosyl-heptosyl-kdo2-lipidA  (cytosol)
   Genes: SEED_fig_6666666_304714_peg_3953

40. Heptosyltransferase (LPS core synthesis) (heptosyl-(1->3Hep2)-glucosyl-(1->4Hep1)-heptosyl-(1->3)-heptosyl-(1->5)-kdo2-lipidA) (HEPT5)
   ADP-L-glycero-D-manno-heptose + Glucosyl-heptosyl-heptosyl-kdo2-lipidA => ADP + H+ + Heptosyl-glucosyl-heptosyl-heptosyl-kdo2-lipidA  (cytosol)

41. Geobacter metallireucens modelified lipid A transport via ABC system (periplasm) (GM1LIPAabcpp)
   ATP [cytosol] + H2O [cytosol] + Heptosyl-glucosyl-heptosyl-heptosyl-kdo2-lipidA [cytosol] => ADP [cytosol] + H+ [cytosol] + Phosphate [cytosol] + Heptosyl-glucosyl-heptosyl-heptosyl-kdo2-lipidA [periplasm]
   Genes: SEED_fig_6666666_304714_peg_140

42. 4-amino-4-deoxy-L-arabinotransferase (LPS lipid A modification, periplasmic face of membrane)) (LA4NTGM1pp)
   Undecaprenyl phosphate-4-amino-4-deoxy-L-arabinose + Heptosyl-glucosyl-heptosyl-heptosyl-kdo2-lipidA => Undecaprenyl phosphate + 4-Amino-4-deoxy-L-arabinose modified core oligosaccharide lipid A (G. metallireducens, variant 1)  (periplasm)
   Genes: SEED_fig_6666666_304714_peg_3929

43. G. metallireducens core lipid A transport via ABC system (periplasm to extracellular) (GM1LIPAabctex)
   ATP [cytosol] + H2O [cytosol] + 4-Amino-4-deoxy-L-arabinose modified core oligosaccharide lipid A (G. metallireducens, variant 1) [periplasm] => ADP [cytosol] + H+ [cytosol] + Phosphate [cytosol] + 4-Amino-4-deoxy-L-arabinose modified core oligosaccharide lipid A (G. metallireducens, variant 1) [extracellular space]
   Genes: SEED_fig_6666666_304714_peg_2531 and SEED_fig_6666666_304714_peg_3904 and SEED_fig_6666666_304714_peg_4551

44. Lipid A transport via ABC system (periplasm) (LIPAabcpp)
   ATP [cytosol] + H2O [cytosol] + KDO(2)-lipid (A) [cytosol] => ADP [cytosol] + H+ [cytosol] + Phosphate [cytosol] + KDO(2)-lipid (A) [periplasm]
   Genes: SEED_fig_6666666_304714_peg_1040 or SEED_fig_6666666_304714_peg_140

45. Lipid A transport via ABC system (periplasm to extracellular) (LIPAabctex)
   ATP [cytosol] + H2O [cytosol] + KDO(2)-lipid (A) [periplasm] => ADP [cytosol] + H+ [cytosol] + Phosphate [cytosol] + KDO(2)-lipid (A) [extracellular space]
   Genes: SEED_fig_6666666_304714_peg_3904 or (SEED_fig_6666666_304714_peg_2531 and SEED_fig_6666666_304714_peg_3904 and SEED_fig_6666666_304714_peg_4551)

46. Phosphoethanolamine transferase (c-C16:1) (PETNT181pp)
   KDO(2)-lipid (A) + Phosphatidylethanolamine (dioctadec-11-enoyl, n-C18:1) => 1,2-Diacyl-sn-glycerol (dioctadec-11-enoyl, n-C18:1) + Phosphoethanolamine KDO(2)-lipid (A)  (periplasm)

47. Phosphoethanolamine lipid A transport via ABC system (periplasm to extracellular) (ENLIPAabctex)
   ATP [cytosol] + H2O [cytosol] + Phosphoethanolamine KDO(2)-lipid (A) [periplasm] => ADP [cytosol] + H+ [cytosol] + Phosphate [cytosol] + Phosphoethanolamine KDO(2)-lipid (A) [extracellular space]
   Genes: SEED_fig_6666666_304714_peg_3904

48. Endotoxin Synthesis (palmitoleoyl ACP) (EDTXS3)
   Cis-hexadec-9-enoyl-[acyl-carrier protein] (n-C16:1) + KDO(2)-lipid IV(A) => Acyl carrier protein + KDO(2)-lipid IV(A) with palmitoleoyl  (cytosol)
   Genes: SEED_fig_6666666_304714_peg_669

49. Endotoxin Synthesis (myristoyl transferase) (EDTXS4)
   KDO(2)-lipid IV(A) with palmitoleoyl + Myristoyl-ACP (n-C14:0ACP) => Acyl carrier protein + Cold adapted KDO(2)-lipid (A)  (cytosol)

50. Lipid (cold) A transport via ABC system (periplasm) (LIPACabcpp)
   ATP [cytosol] + H2O [cytosol] + Cold adapted KDO(2)-lipid (A) [cytosol] => ADP [cytosol] + H+ [cytosol] + Phosphate [cytosol] + Cold adapted KDO(2)-lipid (A) [periplasm]
   Genes: SEED_fig_6666666_304714_peg_1040

51. Cold lipid A transport via ABC system (periplasm to extracellular) (CLIPAabctex)
   ATP [cytosol] + H2O [cytosol] + Cold adapted KDO(2)-lipid (A) [periplasm] => ADP [cytosol] + H+ [cytosol] + Phosphate [cytosol] + Cold adapted KDO(2)-lipid (A) [extracellular space]
   Genes: SEED_fig_6666666_304714_peg_3904

52. Sedoheptulose 7-phosphate isomerase (S7PI), EC 5.3.1.28
   Sedoheptulose 7-phosphate => D-Glycero-D-manno-heptose 7-phosphate  (cytosol)

53. D-glycero-D-manno-heptose 7-phosphate kinase (GMHEPK)
   ATP + D-Glycero-D-manno-heptose 7-phosphate => ADP + D-Glycero-D-manno-heptose 1,7-bisphosphate + H+  (cytosol)

54. D-glycero-D-manno-heptose 1,7-bisphosphate phosphatase (GMHEPPA)
   D-Glycero-D-manno-heptose 1,7-bisphosphate + H2O => D-Glycero-D-manno-heptose 1-phosphate + Phosphate  (cytosol)

55. D-glycero-D-manno-hepose 1-phosphate adenyltransferase (GMHEPAT), EC 2.7.7.70
   ATP + D-Glycero-D-manno-heptose 1-phosphate + H+ => ADP-D-glycero-D-manno-heptose + Diphosphate  (cytosol)

56. ADP-D-glycero-D-manno-heptose epimerase (AGMHE), EC 5.1.3.20
   ADP-D-glycero-D-manno-heptose => ADP-L-glycero-D-manno-heptose  (cytosol)
   Genes: SEED_fig_6666666_304714_peg_2906

57. UDP-N-acetylglucosamine 3-dehydrogenase, NAD-dependent (UACGAMDH)
   Nicotinamide adenine dinucleotide + UDP-N-acetyl-D-glucosamine <=> H+ + Nicotinamide adenine dinucleotide - reduced + UDP-2-acetamido-2-deoxy-alpha-D-ribo-hexopyranos-3-ulose  (cytosol)
   Genes: SEED_fig_6666666_304714_peg_19

58. UDP-2-acetamido-2-deoxy-alpha-D-ribo-hexopyranos-3-ulose 3-aminotransferase (UACGAMOAT)
   L-Glutamate + UDP-2-acetamido-2-deoxy-alpha-D-ribo-hexopyranos-3-ulose <=> 2-Oxoglutarate + UDP-2-N-acetylglucose-2,3-diamine  (cytosol)
   Genes: SEED_fig_6666666_304714_peg_433

59. UDP-4''-ketopentose:UDP-4-amino-4-deoxy-L-arabinose aminotransferase (UDPKAAT), EC 2.6.1.87
   L-Glutamate + UDP-4-keto-pyranose <=> 2-Oxoglutarate + Uridine 5''-diphospho-{beta}-4-deoxy-4-amino-L-arabinose  (cytosol)
   Genes: SEED_fig_6666666_304714_peg_4543

60. UDP-glucuronate C-4'' decarboxylase (UDPGDC), EC 1.1.1.305
   Nicotinamide adenine dinucleotide + UDP-D-glucuronate => CO2 + Nicotinamide adenine dinucleotide - reduced + UDP-4-keto-pyranose  (cytosol)

61. Transport (cytoplasm to periplasm) (ULA4Ntppi)
   Undecaprenyl phosphate-4-amino-4-deoxy-L-arabinose [cytosol] => Undecaprenyl phosphate-4-amino-4-deoxy-L-arabinose [periplasm]